Cardiolipin Biosynthesis CL(18:0/20:2(11Z,14Z)/20:4(5Z,8Z,11Z,14Z)/18:1(9Z)) (SMP0213111)

Organism: Homo sapiens
Category: Metabolite Pathway / Metabolic

Description
Cardiolipin (CL) is an important component of the inner mitochondrial membrane where it constitutes about 20% of the total lipid composition. It is essential for the optimal function of numerous enzymes that are involved in mitochondrial energy metabolism (Wikipedia). Cardiolipin biosynthesis occurs mainly in the mitochondria, but there also exists an alternative synthesis route for CDP-diacylglycerol that takes place in the endoplasmic reticulum. This second route may supplement this pathway. All membrane-localized enzymes are coloured dark green in the image. First, dihydroxyacetone phosphate (or glycerone phosphate) from glycolysis is used by the cytosolic enzyme glycerol-3-phosphate dehydrogenase [NAD(+)] to synthesize sn-glycerol 3-phosphate. Second, the mitochondrial outer membrane enzyme glycerol-3-phosphate acyltransferase esterifies an acyl-group to the sn-1 position of sn-glycerol 3-phosphate to form 1-acyl-sn-glycerol 3-phosphate (lysophosphatidic acid or LPA). Third, the enzyme 1-acyl-sn-glycerol-3-phosphate acyltransferase converts LPA into phosphatidic acid (PA or 1,2-diacyl-sn-glycerol 3-phosphate) by esterifying an acyl-group to the sn-2 position of the glycerol backbone. PA is then transferred to the inner mitochondrial membrane to continue cardiolipin synthesis. Fourth, magnesium-dependent phosphatidate cytidylyltransferase catalyzes the conversion of PA into CDP-diacylglycerol. Fifth, CDP-diacylglycerol--glycerol-3-phosphate 3-phosphatidyltransferase synthesizes phosphatidylglycerophosphate (PGP). Sixth, phosphatidylglycerophosphatase and protein-tyrosine phosphatase dephosphorylates PGP to form phosphatidylglycerol (PG). Last, cardiolipin synthase catalyzes the synthesis of cardiolipin by transferring a phosphatidyl group from a second CDP-diacylglycerol to PG. It requires a divalent metal cation cofactor.

Reactions among these elements
1. Dihydroxyacetone phosphate + NADH => Glycerol 3-phosphate + NAD; catalysed by Glycerol-3-phosphate dehydrogenase [NAD(+)], cytoplasmic (GPD1)
2. LysoPA(18:0/0:0) + Eicosadienoyl-CoA => Coenzyme A + PA(18:0/20:2(11Z,14Z)); catalysed by 1-Acyl-sn-glycerol-3-phosphate acyltransferase epsilon

Proteins
Glycerol-3-phosphate dehydrogenase [NAD(+)], cytoplasmic (GPD1, P21695); 1-Acyl-sn-glycerol-3-phosphate acyltransferase epsilon (AGPAT5, Q9NUQ2); Phosphatidate cytidylyltransferase 2 (CDS2, O95674); CDP-diacylglycerol--glycerol-3-phosphate 3-phosphatidyltransferase, mitochondrial (PGS1, Q32NB8); Phosphatidylglycerophosphatase and protein-tyrosine phosphatase 1 (PTPMT1, Q8WUK0); Cardiolipin synthase (CRLS1, Q9UJA2); Glycerol-3-phosphate acyltransferase

Genes in the diagram
GPAM

Metabolites
CDP-DG(20:4(5Z,8Z,11Z,14Z)/18:1(9Z)); Coenzyme A; Cytidine monophosphate; Cytidine triphosphate; Dihydroxyacetone phosphate; Eicosadienoyl-CoA; Glycerol 3-phosphate; Heptadecanoyl-CoA; Hydrogen Ion; LysoPA(18:0/0:0); NAD; NADH; PA(18:0/20:2(11Z,14Z)); PG(16:0/16:0); Phosphate; Pyrophosphate; Water

References
PMID 16678169, PMID 21173190, PMID 22409430, PMID 16460752, PMID 24549054, PMID 7772607, PMID 14702039, PMID 17974005